AGORA2 Escherichia coli BCE001 MS16: Propanoate metabolism
Organism: Escherichia coli BCE001 MS16
17 reactions and 35 genes.

- (S)-propane-1,2-diol -> Water + Propanal in the cytosol. S Propane 1 2 diol dehydratase (EC 4.2.1.28), encoded by (WP_001256917.1 or ECBCE001MS16_RS10585) or (ECBCE001MS16_RS10595 or WP_001090583.1) or (WP_000405033.1 or ECBCE001MS16_RS10590).
- 2-Hydroxybutyrate + Nicotinamide adenine dinucleotide <-> 2-Oxobutanoate + proton + Nicotinamide adenine dinucleotide - reduced in the cytosol. 2-Hydroxybutyrate:NAD+ Oxidoreductase (EC 1.1.1.27), encoded by ECBCE001MS16_RS20245.
- 2-Oxobutanoate + Coenzyme A -> Formate + Propanoyl-CoA in the cytosol. 2-Oxobutanoate formate lyase (EC 2.3.1.54), encoded by (ECBCE001MS16_RS22135 or ECBCE001MS16_RS16550 or ECBCE001MS16_RS04115) or ECBCE001MS16_RS16550.
- Water + Oxaloacetate + Propanoyl-CoA -> 2-methylcitrate(3-) + Coenzyme A + proton in the cytosol. 2-Methylcitrate Synthase (EC 2.3.3.5), encoded by (ECBCE001MS16_RS00955 or WP_001285909.1) or ECBCE001MS16_RS22255.
- 2-methylcitrate(3-) -> (Z)-but-2-ene-1,2,3-tricarboxylate + Water in the cytosol. 2-methylcitrate dehydratase (EC 4.2.1.79), encoded by WP_001275861.1 or ECBCE001MS16_RS00960.
- (Z)-but-2-ene-1,2,3-tricarboxylate + Water -> (2S,3R)-3-hydroxybutane-1,2,3-tricarboxylate in the cytosol. 2-methylisocitrate dehydratase (EC 4.2.1.99), no gene assigned.
- (2S,3R)-3-hydroxybutane-1,2,3-tricarboxylate <-> Pyruvate + Succinate in the cytosol. methylisocitrate lyase (EC 4.1.3.30), encoded by ECBCE001MS16_RS00950 or WP_000052173.1.
- Malonyl-CoA + Pyruvate <-> Acetyl-CoA + Oxaloacetate in the cytosol. Malonyl CoA pyruvate carboxytransferase, encoded by ECBCE001MS16_RS23485.
- (S)-methylmalonyl-CoA(5-) + Pyruvate <-> Oxaloacetate + Propanoyl-CoA in the cytosol. S 2 Methyl 3 oxopropanoyl CoA pyruvate carboxyltransferase, encoded by ECBCE001MS16_RS23485.
- hydrogenphosphate + Propanoyl-CoA -> Coenzyme A + Propanoyl phosphate in the cytosol. Phosphate acetyltransferase (EC 2.3.1.8), encoded by ECBCE001MS16_RS12075 or WP_000086722.1.
- ADP + Propanoyl phosphate <-> ATP + Propionate in the cytosol. Propionate kinase (EC 2.7.2.1), encoded by (ECBCE001MS16_RS16555 or WP_000095707.1 or ECBCE001MS16_RS12070) or ECBCE001MS16_RS16555 or ECBCE001MS16_RS16555.
- ATP + Coenzyme A + Propionate -> ADP + hydrogenphosphate + Propanoyl-CoA in the cytosol. Acetate Coenzyme A Ligase (ADP-Forming) (EC 6.2.1.13), encoded by (WP_000078239.1 or ECBCE001MS16_RS22575) and (ECBCE001MS16_RS00965 or WP_000010270.1).
- ATP + Coenzyme A + Propionate -> AMP + Propanoyl-CoA + Diphosphate in the cytosol. Acetyl Coenzyme A Synthase (Propionate) (EC 6.2.1.17), encoded by WP_000010270.1 or ECBCE001MS16_RS00965.
- 3-hydroxypropionate + Nicotinamide adenine dinucleotide <-> proton + 3-oxopropanoate + Nicotinamide adenine dinucleotide - reduced in the cytosol. 3-Hydroxypropionate Dehydrogenase (EC 1.1.1.59), encoded by ECBCE001MS16_RS08335.
- Coenzyme A + 3-oxopropanoate + Nicotinamide adenine dinucleotide phosphate <-> proton + Malonyl-CoA + Nicotinamide adenine dinucleotide phosphate - reduced in the cytosol. 3-Oxopropanoate:NADP+ oxidoreductase (decarboxylating, CoA-acetylating), encoded by WP_000799956.1 or ECBCE001MS16_RS19145 or WP_001289162.1.
- Acetoacetate + ATP + Coenzyme A -> Acetoacetyl-CoA + AMP + Diphosphate in the cytosol. Acetoacetyl Coenzyme A:Acetate Coa-Transferase (EC 6.2.1.16), encoded by (WP_001295492.1 or ECBCE001MS16_RS09545) and unknown gene.
- Succinyl-CoA <-> (R)-methylmalonyl-CoA(5-) in the cytosol. Methylmalonyl-CoA mutase (EC 5.4.99.2), encoded by ECBCE001MS16_RS15385 or WP_000073243.1.

Genes: WP_001256917.1, ECBCE001MS16_RS10585, ECBCE001MS16_RS10595, WP_001090583.1, WP_000405033.1, ECBCE001MS16_RS10590, ECBCE001MS16_RS20245, ECBCE001MS16_RS08335, WP_001295492.1, ECBCE001MS16_RS09545, WP_000078239.1, ECBCE001MS16_RS22575, ECBCE001MS16_RS00965, WP_000010270.1, ECBCE001MS16_RS23485, WP_001275861.1, ECBCE001MS16_RS00960, ECBCE001MS16_RS00950, WP_000052173.1, ECBCE001MS16_RS00955, WP_001285909.1, ECBCE001MS16_RS22255, ECBCE001MS16_RS15385, WP_000073243.1, WP_000799956.1, ECBCE001MS16_RS19145, WP_001289162.1, ECBCE001MS16_RS22135, ECBCE001MS16_RS16550, ECBCE001MS16_RS04115, ECBCE001MS16_RS16555, WP_000095707.1, ECBCE001MS16_RS12070, ECBCE001MS16_RS12075, WP_000086722.1